Caprolactam degradation in Octadecabacter arcticus 238
Subsystem of Path2Models BMID000000142459, a genome-scale metabolic model of Octadecabacter arcticus 238. It holds 3 reactions and 3 genes.
The model assigns no subsystems; reactions are grouped by the KEGG pathway of their KEGG reaction, so a group may be only a fragment of its pathway. Arrows are two-way because the pipeline did not curate directions.

1. (S)-3-hydroxyacyl-CoA:NAD+ oxidoreductase (MNXR60328_i), EC 1.1.1.157, 1.1.1.35
   H(+) + NADH(2-) + 3-oxoadipyl-CoA(5-) <=> 3-hydroxyadipyl-CoA + NAD(+)  (intracellular)
   Genes: OA238_c02350 or OA238_c33070

2. (3S)-3-hydroxyacyl-CoA hydro-lyase (MNXR60329_i), EC 4.2.1.17
   H2O + 2,3-didehydroadipoyl-CoA <=> 3-hydroxyadipyl-CoA  (intracellular)
   Genes: OA238_c33070

3. 6-oxohexanoate:NADP oxidoreductase (MNXR6968_i), EC 1.2.1.4, 1.2.1.63
   H2O + NADP(+) + 6-oxohexanoate <=> 2 H(+) + adipate(2-) + NADPH  (intracellular)
   Genes: OA238_c12540